A KEGG organism pathway
Organism: Escherichia coli O18:K1 PMV-1 (ExPEC) (Prokaryotes > Bacteria > Enterobacteria > Escherichia)
Derived from the reference map by orthology, which does not show that the pathway is active here.

Reaction sequence 1:
(1) Malonyl-[acyl-carrier protein] => Malonyl-[acp] methyl ester. S-Adenosyl-L-methionine + Malonyl-[acyl-carrier protein] <=> S-Adenosyl-L-homocysteine + Malonyl-[acp] methyl ester (R09543, EC 2.1.1.197). Catalysed by malonyl-CoA O-methyltransferase: bioC (ECOPMV1_00780).
(2) Malonyl-[acp] methyl ester => 3-Ketoglutaryl-[acp] methyl ester. Malonyl-[acp] methyl ester + Malonyl-[acyl-carrier protein] <=> 3-Ketoglutaryl-[acp] methyl ester + CO2 + Acyl-carrier protein (R10115, EC 2.3.1.179, 2.3.1.41). Catalysed by 3-oxoacyl-[acyl-carrier-protein] synthase I: fabB (ECOPMV1_02482); 3-oxoacyl-[acyl-carrier-protein] synthase II: fabF (ECOPMV1_01174).
(3) 3-Ketoglutaryl-[acp] methyl ester => 3-Hydroxyglutaryl-[acp] methyl ester. 3-Ketoglutaryl-[acp] methyl ester + NADPH + H+ <=> 3-Hydroxyglutaryl-[acp] methyl ester + NADP+ (R10116, EC 1.1.1.100). Catalysed by 3-oxoacyl-[acyl-carrier protein] reductase: fabG_1 (ECOPMV1_01172).
(4) 3-Hydroxyglutaryl-[acp] methyl ester => Enoylglutaryl-[acp] methyl ester. 3-Hydroxyglutaryl-[acp] methyl ester <=> Enoylglutaryl-[acp] methyl ester + H2O (R10117, EC 4.2.1.59). Catalysed by 3-hydroxyacyl-[acyl-carrier-protein] dehydratase: fabZ (ECOPMV1_00186).
(5) Enoylglutaryl-[acp] methyl ester => Glutaryl-[acp] methyl ester. Enoylglutaryl-[acp] methyl ester + NADPH + H+ <=> Glutaryl-[acp] methyl ester + NADP+ (R10118, EC 1.3.1.10). Catalysed by enoyl-[acyl-carrier protein] reductase I: fabI (ECOPMV1_01487).
(6) Glutaryl-[acp] methyl ester => 3-Ketopimeloyl-[acp] methyl ester. Glutaryl-[acp] methyl ester + Malonyl-[acyl-carrier protein] <=> 3-Ketopimeloyl-[acp] methyl ester + CO2 + Acyl-carrier protein (R10119, EC 2.3.1.179, 2.3.1.41). Catalysed by 3-oxoacyl-[acyl-carrier-protein] synthase I: fabB; 3-oxoacyl-[acyl-carrier-protein] synthase II: fabF.
(7) 3-Ketopimeloyl-[acp] methyl ester => 3-Hydroxypimeloyl-[acp] methyl ester. 3-Ketopimeloyl-[acp] methyl ester + NADPH + H+ <=> 3-Hydroxypimeloyl-[acp] methyl ester + NADP+ (R10120, EC 1.1.1.100). Catalysed by 3-oxoacyl-[acyl-carrier protein] reductase: fabG_1.
(8) 3-Hydroxypimeloyl-[acp] methyl ester => Enoylpimeloyl-[acp] methyl ester. 3-Hydroxypimeloyl-[acp] methyl ester <=> Enoylpimeloyl-[acp] methyl ester + H2O (R10121, EC 4.2.1.59). Catalysed by 3-hydroxyacyl-[acyl-carrier-protein] dehydratase: fabZ.
(9) Enoylpimeloyl-[acp] methyl ester => Pimeloyl-[acyl-carrier protein] methyl ester. Enoylpimeloyl-[acp] methyl ester + NADPH + H+ <=> Pimeloyl-[acyl-carrier protein] methyl ester + NADP+ (R10122, EC 1.3.1.10). Catalysed by enoyl-[acyl-carrier protein] reductase I: fabI.
(10) Pimeloyl-[acyl-carrier protein] methyl ester => Pimeloyl-[acyl-carrier protein]. Pimeloyl-[acyl-carrier protein] methyl ester + H2O <=> Pimeloyl-[acyl-carrier protein] + Methanol (R09725, EC 3.1.1.85). Catalysed by pimeloyl-[acyl-carrier protein] methyl ester esterase: bioH (ECOPMV1_03719).

Reaction sequence 2:
(1) Pimeloyl-[acyl-carrier protein] => 8-Amino-7-oxononanoate. Pimeloyl-[acyl-carrier protein] + L-Alanine <=> 8-Amino-7-oxononanoate + Acyl-carrier protein + CO2 (R10124, EC 2.3.1.47). Catalysed by 8-amino-7-oxononanoate synthase: bioF_1 (ECOPMV1_00779).
(2) New starting compound: Pimeloyl-CoA => 8-Amino-7-oxononanoate. Pimeloyl-CoA + L-Alanine <=> 8-Amino-7-oxononanoate + CoA + CO2 (R03210, EC 2.3.1.47). Catalysed by 8-amino-7-oxononanoate synthase: bioF_1.
(3) 8-Amino-7-oxononanoate => 7,8-Diaminononanoate. S-Adenosyl-L-methionine + 8-Amino-7-oxononanoate <=> S-Adenosyl-4-methylthio-2-oxobutanoate + 7,8-Diaminononanoate (R03231, EC 2.6.1.62). Catalysed by adenosylmethionine---8-amino-7-oxononanoate aminotransferase: bioA (ECOPMV1_00777).
(4) 7,8-Diaminononanoate => Dethiobiotin. ATP + 7,8-Diaminononanoate + CO2 <=> ADP + Orthophosphate + Dethiobiotin (R03182, EC 6.3.3.3). Catalysed by dethiobiotin synthetase: bioD1_1 (ECOPMV1_00781), bioD1_2 (ECOPMV1_01688).
(5) Dethiobiotin => Biotin. Dethiobiotin + Sulfur donor + 2 S-Adenosyl-L-methionine + 2 e- + 2 H+ <=> Biotin + 2 L-Methionine + 2 5'-Deoxyadenosine (R01078, EC 2.8.1.6). Catalysed by biotin synthase: bioB (ECOPMV1_00778).

Further reactions:
- 8-Amino-7-(carboxyamino)nonanoate => Dethiobiotin. 8-Amino-7-(carboxyamino)nonanoate + ATP <=> Dethiobiotin + ADP + Orthophosphate (R12934, EC 6.3.3.3). Catalysed by dethiobiotin synthetase: bioD1_1, bioD1_2.
- Biotin => Biotinyl-5'-AMP. ATP + Biotin <=> Diphosphate + Biotinyl-5'-AMP (R01074, EC 6.3.4.15). Catalysed by BirA family transcriptional regulator, biotin operon repressor / biotin---[acetyl-CoA-carboxylase] ligase: birA (ECOPMV1_02816).
- Biotinyl-5'-AMP => Holo-[carboxylase]. Biotinyl-5'-AMP + Apo-[carboxylase] <=> AMP + Holo-[carboxylase] (R05145, EC 6.3.4.15). Catalysed by BirA family transcriptional regulator, biotin operon repressor / biotin---[acetyl-CoA-carboxylase] ligase: birA.
- Biotin sulfoxide => Biotin. Biotin sulfoxide + NADPH + H+ <=> Biotin + NADP+ + H2O (R10127, EC 1.-.-.-). Catalysed by biotin/methionine sulfoxide reductase: torZ_2 (ECOPMV1_03889).

Name of this pathway: Biotin metabolism - Escherichia coli O18:K1 PMV-1 (ExPEC)
KEGG pathway ecoi00780
Class: Metabolism > Metabolism of cofactors and vitamins

Modules complete in this genome:
- Biotin biosynthesis, pimeloyl-ACP/CoA => biotin (M00123)
- Pimeloyl-ACP biosynthesis, BioC-BioH pathway, malonyl-ACP => pimeloyl-ACP (M00572)
